tRNA processing in an organism or community that the file does not name
Subsystem of output_orthofinder_from_UTI89 (PaulineGHG/aucomana), a genome-scale metabolic model of an organism or community that the file does not name. It holds 10 reactions and 6 genes.

1. ribonuclease P protein component (3.1.26.5-RXN)
   a tRNA precursor with a 5' extension and a short 3' extension + H2O → a tRNA precursor with a short 3' extension + a tRNA fragment  (cytosol)
   Genes: ECIAI1_3883

2. ribonuclease PH (RXN0-6482)
   a tRNA precursor with a short 3' extension + phosphate → an uncharged tRNA + a ribonucleoside diphosphate  (cytosol)
   Genes: ECIAI1_3814

3. ribonuclease D (RXN0-6484)
   a tRNA precursor with a short 3' extension → an uncharged tRNA + a nucleoside 5'-monophosphate  (cytosol)
   Genes: (ECIAI1_1704) or (ECIAI1_1873)

4. exoribonuclease II (RXN0-4222)
   a tRNA precursor with a 5' extension and a long 3' trailer + H2O → a tRNA precursor with a 5' extension + a ribonucleoside 5'-monophosphate  (cytosol)
   Genes: ECIAI1_1311

5. ribonuclease P protein component (RXN0-6480)
   a tRNA precursor with a 5' extension + H2O → an uncharged tRNA + a tRNA fragment  (cytosol)
   Genes: ECIAI1_3883

6. RNase E (RXN0-6478)
   a polycistronic tRNA precursor + H2O → a tRNA precursor with a 5' extension and a long 3' trailer + a polycistronic tRNA precursor  (cytosol)
   Genes: ECIAI1_1120

7. RNase E (RXN0-6485)
   a polycistronic tRNA precursor + H2O → a tRNA precursor with a 5' extension and a short 3' extension + a polycistronic tRNA precursor  (cytosol)
   Genes: ECIAI1_1120

8. ribonuclease PH (RXN0-6481)
   a tRNA precursor with a 5' extension and a short 3' extension + phosphate → a tRNA precursor with a 5' extension + a ribonucleoside diphosphate  (cytosol)
   Genes: ECIAI1_3814

9. ribonuclease D (RXN0-6483)
   a tRNA precursor with a 5' extension and a short 3' extension → a tRNA precursor with a 5' extension + a ribonucleoside 5'-monophosphate  (cytosol)
   Genes: (ECIAI1_1704) or (ECIAI1_1873)

10. exoribonuclease II (RXN0-6479)
   a tRNA precursor with a 5' extension and a long 3' trailer + H2O → a tRNA precursor with a 5' extension and a short 3' extension + a nucleoside 5'-monophosphate  (cytosol)
   Genes: ECIAI1_1311